2-Oxocarboxylic acid metabolism - Haloterrigena turkmenica
KEGG pathway htu01210
Organism: Haloterrigena turkmenica (Prokaryotes > Archaea > Methanobacteriota > Haloterrigena)
Projected from a reference pathway through KEGG orthologs, so not all of it need apply to this organism.
Class: Pathway map

Valine/isoleucine biosynthesis, pyruvate => valine / 2-oxobutanoate => isoleucine (module M00019, complete in this genome)
(1) Pyruvate => (S)-2-Acetolactate. (S)-2-Acetolactate + CO2 <=> 2 Pyruvate (R00226, EC 2.2.1.6). Catalysed by acetolactate synthase I/II/III large subunit: Htur_0734, Htur_2769, Htur_2877, Htur_4383, Htur_4459; acetolactate synthase I/III small subunit: Htur_2768.
(2) (S)-2-Acetolactate <=> 3-Hydroxy-3-methyl-2-oxobutanoic acid (R05071, EC 1.1.1.86). Catalysed by ketol-acid reductoisomerase: Htur_2767.
(3) 3-Hydroxy-3-methyl-2-oxobutanoic acid => (R)-2,3-Dihydroxy-3-methylbutanoate. (R)-2,3-Dihydroxy-3-methylbutanoate + NADP+ <=> 3-Hydroxy-3-methyl-2-oxobutanoic acid + NADPH + H+ (R04440, EC 1.1.1.86). Catalysed by ketol-acid reductoisomerase: Htur_2767.
  Alternative to steps 2-3: (S)-2-Acetolactate => (R)-2,3-Dihydroxy-3-methylbutanoate. (R)-2,3-Dihydroxy-3-methylbutanoate + NADP+ <=> (S)-2-Acetolactate + NADPH + H+ (R04439, EC 1.1.1.86). Catalysed by ketol-acid reductoisomerase: Htur_2767.
(4) (R)-2,3-Dihydroxy-3-methylbutanoate => 3-Methyl-2-oxobutanoic acid. (R)-2,3-Dihydroxy-3-methylbutanoate <=> 3-Methyl-2-oxobutanoic acid + H2O (R04441, EC 4.2.1.9). Catalysed by dihydroxy-acid dehydratase: Htur_2114.
(5) 3-Methyl-2-oxobutanoic acid <=> L-Valine. L-Valine + 2-Oxoglutarate <=> 3-Methyl-2-oxobutanoic acid + L-Glutamate (R01214, EC 2.6.1.42). Catalysed by branched-chain amino acid aminotransferase: Htur_1364, Htur_2686.
(6) New starting compound: 2-Oxobutanoate => (S)-2-Aceto-2-hydroxybutanoate. Pyruvate + 2-Oxobutanoate <=> (S)-2-Aceto-2-hydroxybutanoate + CO2 (R08648, EC 2.2.1.6). Catalysed by acetolactate synthase I/II/III large subunit: Htur_0734, Htur_2769, Htur_2877, Htur_4383, Htur_4459; acetolactate synthase I/III small subunit: Htur_2768.
(7) (S)-2-Aceto-2-hydroxybutanoate <=> (R)-3-Hydroxy-3-methyl-2-oxopentanoate (R05069, EC 1.1.1.86). Catalysed by ketol-acid reductoisomerase: Htur_2767.
(8) (R)-3-Hydroxy-3-methyl-2-oxopentanoate => (R)-2,3-Dihydroxy-3-methylpentanoate. (R)-2,3-Dihydroxy-3-methylpentanoate + NADP+ <=> (R)-3-Hydroxy-3-methyl-2-oxopentanoate + NADPH + H+ (R05068, EC 1.1.1.86). Catalysed by ketol-acid reductoisomerase: Htur_2767.
(9) (R)-2,3-Dihydroxy-3-methylpentanoate => (S)-3-Methyl-2-oxopentanoic acid. (R)-2,3-Dihydroxy-3-methylpentanoate <=> (S)-3-Methyl-2-oxopentanoic acid + H2O (R05070, EC 4.2.1.9). Catalysed by dihydroxy-acid dehydratase: Htur_2114.
(10) (S)-3-Methyl-2-oxopentanoic acid <=> L-Isoleucine. L-Isoleucine + 2-Oxoglutarate <=> (S)-3-Methyl-2-oxopentanoic acid + L-Glutamate (R02199, EC 2.6.1.42). Catalysed by branched-chain amino acid aminotransferase: Htur_1364, Htur_2686.

Citrate cycle, first carbon oxidation, oxaloacetate => 2-oxoglutarate (module M00010, complete in this genome)
(1) Oxaloacetate + Acetyl-CoA => Citrate. Citrate + CoA <=> Acetyl-CoA + H2O + Oxaloacetate (R00351, EC 2.3.3.1, 2.3.3.5). Catalysed by citrate synthase: Htur_3036.
(2) Citrate => Isocitrate. Citrate <=> cis-Aconitate + H2O (R01325, EC 4.2.1.3). Catalysed by aconitate hydratase: Htur_1679, Htur_3383. Then: Isocitrate <=> cis-Aconitate + H2O (R01900, EC 4.2.1.3). Catalysed by aconitate hydratase: Htur_1679, Htur_3383. Alternatively: Citrate <=> Isocitrate (R01324, EC 4.2.1.3). Catalysed by aconitate hydratase: Htur_1679, Htur_3383.
(3) Isocitrate => 2-Oxoglutarate. Isocitrate + NADP+ <=> Oxalosuccinate + NADPH + H+ (R01899, EC 1.1.1.42). Catalysed by isocitrate dehydrogenase: Htur_0547. Then: Oxalosuccinate <=> 2-Oxoglutarate + CO2 (R00268, EC 1.1.1.42). Catalysed by isocitrate dehydrogenase: Htur_0547. Alternatively: Isocitrate + NADP+ <=> 2-Oxoglutarate + CO2 + NADPH + H+ (R00267, EC 1.1.1.42). Catalysed by isocitrate dehydrogenase: Htur_0547.

Ornithine biosynthesis, mediated by LysW, glutamate => ornithine (module M00763, complete in this genome)
(1) L-Glutamate => LysW-L-glutamate. L-Glutamate + alpha-Aminoadipate carrier protein LysW + ATP <=> LysW-L-glutamate + ADP + Orthophosphate (R10929, EC 6.3.2.60). Catalysed by glutamate---[amino group carrier protein] ligase: Htur_0328.
(2) LysW-L-glutamate => LysW-L-glutamyl 5-phosphate. LysW-L-glutamate + ATP <=> LysW-L-glutamyl 5-phosphate + ADP (R10930, EC 2.7.2.19). Catalysed by [amino group carrier protein]-L-2-aminoadipate/L-glutamate 6-kinase: Htur_0326.
(3) LysW-L-glutamyl 5-phosphate => LysW-L-glutamate 5-semialdehyde. LysW-L-glutamyl 5-phosphate + NADPH + H+ <=> LysW-L-glutamate 5-semialdehyde + NADP+ + Orthophosphate (R10931, EC 1.2.1.106). Catalysed by [amino group carrier protein]-6-phospho-L-2-aminoadipate/5-phospho-L-glutamate reductase: Htur_0327.
(4) LysW-L-glutamate 5-semialdehyde => LysW-L-ornithine. LysW-L-glutamate 5-semialdehyde + L-Glutamate <=> LysW-L-ornithine + 2-Oxoglutarate (R10932, EC 2.6.1.-). Catalysed by [amino-group carrier protein]-gamma-(L-lysyl/L-ornithyl)-L-glutamate aminotransferase: Htur_0325.
(5) LysW-L-ornithine => L-Ornithine. LysW-L-ornithine + H2O <=> L-Ornithine + alpha-Aminoadipate carrier protein LysW (R10933, EC 3.5.1.132). Catalysed by [amino group carrier protein]-lysine/ornithine hydrolase: Htur_0324.

Isoleucine biosynthesis, pyruvate => 2-oxobutanoate (module M00535, complete in this genome)
(1) Pyruvate => (R)-2-Methylmalate. Acetyl-CoA + Pyruvate + H2O <=> (R)-2-Methylmalate + CoA (R07399, EC 2.3.3.21). Catalysed by (R)-citramalate synthase: Htur_2489.
(2) (R)-2-Methylmalate => 2-Methylmaleate. (R)-2-Methylmalate <=> 2-Methylmaleate + H2O (R03896, EC 4.2.1.35). Catalysed by 3-isopropylmalate/(R)-2-methylmalate dehydratase large subunit: Htur_2765; 3-isopropylmalate/(R)-2-methylmalate dehydratase small subunit: Htur_2764.
(3) 2-Methylmaleate => D-erythro-3-Methylmalate. 2-Methylmaleate + H2O <=> D-erythro-3-Methylmalate (R03898, EC 4.2.1.35). Catalysed by 3-isopropylmalate/(R)-2-methylmalate dehydratase large subunit: Htur_2765; 3-isopropylmalate/(R)-2-methylmalate dehydratase small subunit: Htur_2764.
(4) D-erythro-3-Methylmalate => 2-Oxobutanoate. 2-Oxobutanoate + CO2 + NADH + H+ <=> D-erythro-3-Methylmalate + NAD+ (R00994, EC 1.1.1.85). Catalysed by 3-isopropylmalate dehydrogenase: Htur_2762.

Leucine biosynthesis, 2-oxoisovalerate => 2-oxoisocaproate (module M00432, complete in this genome)
(1) 3-Methyl-2-oxobutanoic acid + Acetyl-CoA => alpha-Isopropylmalate. alpha-Isopropylmalate + CoA <=> Acetyl-CoA + 3-Methyl-2-oxobutanoic acid + H2O (R01213, EC 2.3.3.13). Catalysed by 2-isopropylmalate synthase: Htur_2770.
(2) alpha-Isopropylmalate => (2R,3S)-3-Isopropylmalate. alpha-Isopropylmalate <=> 2-Isopropylmaleate + H2O (R03968, EC 4.2.1.33). Catalysed by 3-isopropylmalate/(R)-2-methylmalate dehydratase large subunit: Htur_2765; 3-isopropylmalate/(R)-2-methylmalate dehydratase small subunit: Htur_2764. Then: (2R,3S)-3-Isopropylmalate <=> 2-Isopropylmaleate + H2O (R04001, EC 4.2.1.33). Catalysed by 3-isopropylmalate/(R)-2-methylmalate dehydratase large subunit: Htur_2765; 3-isopropylmalate/(R)-2-methylmalate dehydratase small subunit: Htur_2764.
(3) (2R,3S)-3-Isopropylmalate => 4-Methyl-2-oxopentanoate. (2R,3S)-3-Isopropylmalate + NAD+ <=> (2S)-2-Isopropyl-3-oxosuccinate + NADH + H+ (R04426, EC 1.1.1.85). Catalysed by 3-isopropylmalate dehydrogenase: Htur_2762. Then: 4-Methyl-2-oxopentanoate + CO2 <=> (2S)-2-Isopropyl-3-oxosuccinate (R01652). Non-enzymatic.

Lysine biosynthesis, mediated by LysW, 2-aminoadipate => lysine (module M00031, partly present)
(1) L-2-Aminoadipate => LysW-gamma-L-alpha-aminoadipate. Reaction R09775. No gene is listed for this step.
(2) LysW-gamma-L-alpha-aminoadipate => LysW-gamma-L-alpha-aminoadipyl 6-phosphate. LysW-gamma-L-alpha-aminoadipate + ATP <=> LysW-gamma-L-alpha-aminoadipyl 6-phosphate + ADP (R09776, EC 2.7.2.17). Catalysed by [amino group carrier protein]-L-2-aminoadipate/L-glutamate 6-kinase: Htur_0326.
(3) LysW-gamma-L-alpha-aminoadipyl 6-phosphate => LysW-gamma-L-alpha-aminoadipate 6-semialdehyde. LysW-gamma-L-alpha-aminoadipyl 6-phosphate + NADPH + H+ <=> LysW-gamma-L-alpha-aminoadipate 6-semialdehyde + NADP+ + Orthophosphate (R09777, EC 1.2.1.103). Catalysed by [amino group carrier protein]-6-phospho-L-2-aminoadipate/5-phospho-L-glutamate reductase: Htur_0327.
(4) LysW-gamma-L-alpha-aminoadipate 6-semialdehyde => LysW-gamma-L-lysine. LysW-gamma-L-alpha-aminoadipate 6-semialdehyde + L-Glutamate <=> LysW-gamma-L-lysine + 2-Oxoglutarate (R09778, EC 2.6.1.118). Catalysed by [amino-group carrier protein]-gamma-(L-lysyl/L-ornithyl)-L-glutamate aminotransferase: Htur_0325.
(5) LysW-gamma-L-lysine => L-Lysine. LysW-gamma-L-lysine + H2O <=> L-Lysine + alpha-Aminoadipate carrier protein LysW (R09779, EC 3.5.1.130). Catalysed by [amino group carrier protein]-lysine/ornithine hydrolase: Htur_0324.

Ectoine biosynthesis, aspartate => ectoine (module M00033, partly present)
(1) L-Aspartate => 4-Phospho-L-aspartate. ATP + L-Aspartate <=> ADP + 4-Phospho-L-aspartate (R00480, EC 2.7.2.4). Catalysed by aspartate kinase: Htur_0016.
(2) 4-Phospho-L-aspartate => L-Aspartate 4-semialdehyde. L-Aspartate 4-semialdehyde + Orthophosphate + NADP+ <=> 4-Phospho-L-aspartate + NADPH + H+ (R02291, EC 1.2.1.11). Catalysed by aspartate-semialdehyde dehydrogenase: Htur_1886.
(3) L-Aspartate 4-semialdehyde => L-2,4-Diaminobutanoate. L-Glutamate + L-Aspartate 4-semialdehyde <=> 2-Oxoglutarate + L-2,4-Diaminobutanoate (R06977, EC 2.6.1.76). Catalysed by diaminobutyrate-2-oxoglutarate transaminase: Htur_0213, Htur_2930.
(4) L-2,4-Diaminobutanoate => N(gamma)-Acetyldiaminobutyrate. Reaction R06978. No gene is listed for this step.
(5) N(gamma)-Acetyldiaminobutyrate => Ectoine. Reaction R06979. No gene is listed for this step.

Further reactions
  L-Glutamate => N-Acetyl-L-glutamate. Acetyl-CoA + L-Glutamate <=> CoA + N-Acetyl-L-glutamate (R00259, EC 2.3.1.1). Catalysed by amino-acid N-acetyltransferase: Htur_0222.
  N-Acetylornithine => L-Ornithine. N-Acetylornithine + H2O <=> Acetate + L-Ornithine (R00669, EC 3.5.1.16). Catalysed by acetylornithine deacetylase: Htur_3515.
  Links 2-Oxoglutarate + L-Phenylalanine and L-Glutamate + Phenylpyruvate. L-Phenylalanine + 2-Oxoglutarate <=> Phenylpyruvate + L-Glutamate (R00694, EC 2.6.1.1). Catalysed by aspartate aminotransferase: Htur_1121, Htur_1170, Htur_1983, Htur_2619.
  Links 2-Oxoglutarate + L-Tyrosine and L-Glutamate + 3-(4-Hydroxyphenyl)pyruvate. L-Tyrosine + 2-Oxoglutarate <=> 3-(4-Hydroxyphenyl)pyruvate + L-Glutamate (R00734, EC 2.6.1.1). Catalysed by aspartate aminotransferase: Htur_1121, Htur_1170, Htur_1983, Htur_2619.
  2-Oxoglutarate => Succinyl-CoA. 2 Reduced ferredoxin + Succinyl-CoA + CO2 + 2 H+ <=> 2 Oxidized ferredoxin + 2-Oxoglutarate + CoA (R01197, EC 1.2.7.11, 1.2.7.3). Catalysed by 2-oxoglutarate/2-oxoacid ferredoxin oxidoreductase subunit alpha: Htur_1986; 2-oxoglutarate/2-oxoacid ferredoxin oxidoreductase subunit beta: Htur_1985.
  2-Oxoglutarate => Succinyl-CoA. 2-Oxoglutarate + CoA + NAD+ <=> Succinyl-CoA + CO2 + NADH + H+ (R08549, EC 1.2.1.105). Catalysed by dihydrolipoyl dehydrogenase: Htur_3594, Htur_4147.
  2-Oxoadipate => Glutaryl-CoA. 2-Oxoadipate + CoA + NAD+ <=> Glutaryl-CoA + CO2 + NADH + H+ (R01933, EC 1.2.1.-). Catalysed by dihydrolipoyl dehydrogenase: Htur_3594, Htur_4147.
  Pyruvate => Acetyl-CoA. Pyruvate + CoA + NAD+ <=> Acetyl-CoA + CO2 + NADH + H+ (R00209, EC 1.2.1.104). Catalysed by pyruvate dehydrogenase E1 component subunit alpha: Htur_3008, Htur_3597; pyruvate dehydrogenase E1 component subunit beta: Htur_3596; dihydrolipoyl dehydrogenase: Htur_3594, Htur_4147; pyruvate dehydrogenase E2 component (dihydrolipoyllysine-residue acetyltransferase): Htur_3595.
  Pyruvate => Acetyl-CoA. 2 Reduced ferredoxin + Acetyl-CoA + CO2 + 2 H+ <=> 2 Oxidized ferredoxin + Pyruvate + CoA (R01196, EC 1.2.7.1, 1.2.7.11). Catalysed by pyruvate ferredoxin oxidoreductase alpha subunit: Htur_1442; pyruvate ferredoxin oxidoreductase beta subunit: Htur_1443; 2-oxoglutarate/2-oxoacid ferredoxin oxidoreductase subunit alpha: Htur_1986; 2-oxoglutarate/2-oxoacid ferredoxin oxidoreductase subunit beta: Htur_1985.
  3-Methyl-2-oxobutanoic acid => 2-Methylpropanoyl-CoA. 3-Methyl-2-oxobutanoic acid + CoA + NAD+ <=> 2-Methylpropanoyl-CoA + CO2 + NADH + H+ (R01210, EC 1.2.1.25). Catalysed by dihydrolipoyl dehydrogenase: Htur_3594, Htur_4147; 2-oxoisovalerate dehydrogenase E1 component: Htur_2793.
  2-Oxobutanoate => Propanoyl-CoA. 2 Oxidized ferredoxin + 2-Oxobutanoate + CoA <=> 2 Reduced ferredoxin + Propanoyl-CoA + CO2 + 2 H+ (R01199, EC 1.2.7.1). Catalysed by pyruvate ferredoxin oxidoreductase alpha subunit: Htur_1442; pyruvate ferredoxin oxidoreductase beta subunit: Htur_1443.
  2-Oxobutanoate <=> (S)-2-Aminobutanoate. (S)-2-Aminobutanoate + 2-Oxoglutarate <=> 2-Oxobutanoate + L-Glutamate (R10991, EC 2.6.1.42). Catalysed by branched-chain amino acid aminotransferase: Htur_1364, Htur_2686.
  (S)-3-Methyl-2-oxopentanoic acid => (S)-2-Methylbutanoyl-CoA. (S)-3-Methyl-2-oxopentanoic acid + CoA + NAD+ <=> (S)-2-Methylbutanoyl-CoA + CO2 + NADH + H+ (R03171, EC 1.2.1.25). Catalysed by dihydrolipoyl dehydrogenase: Htur_3594, Htur_4147; 2-oxoisovalerate dehydrogenase E1 component: Htur_2793.
  Oxaloacetate <=> L-Aspartate. L-Aspartate + 2-Oxoglutarate <=> Oxaloacetate + L-Glutamate (R00355, EC 2.6.1.1). Catalysed by aspartate aminotransferase: Htur_1121, Htur_1170, Htur_1983, Htur_2619.
  alpha-Isopropylmalate => (2R,3S)-3-Isopropylmalate. (2R,3S)-3-Isopropylmalate <=> alpha-Isopropylmalate (R10170, EC 4.2.1.33). Catalysed by 3-isopropylmalate/(R)-2-methylmalate dehydratase large subunit: Htur_2765; 3-isopropylmalate/(R)-2-methylmalate dehydratase small subunit: Htur_2764.
  (2R,3S)-3-Isopropylmalate => 4-Methyl-2-oxopentanoate. (2R,3S)-3-Isopropylmalate + NAD+ <=> 4-Methyl-2-oxopentanoate + CO2 + NADH + H+ (R10052, EC 1.1.1.85). Catalysed by 3-isopropylmalate dehydrogenase: Htur_2762.
  4-Methyl-2-oxopentanoate <=> L-Leucine. L-Leucine + 2-Oxoglutarate <=> 4-Methyl-2-oxopentanoate + L-Glutamate (R01090, EC 2.6.1.42). Catalysed by branched-chain amino acid aminotransferase: Htur_1364, Htur_2686.
  4-Methyl-2-oxopentanoate => 3-Methylbutanoyl-CoA. 4-Methyl-2-oxopentanoate + CoA + NAD+ <=> 3-Methylbutanoyl-CoA + CO2 + NADH + H+ (R01651, EC 1.2.1.25). Catalysed by dihydrolipoyl dehydrogenase: Htur_3594, Htur_4147; 2-oxoisovalerate dehydrogenase E1 component: Htur_2793.
  L-Alanine <=> Pyruvate. L-Alanine + Glyoxylate <=> Pyruvate + Glycine (R00369, EC 2.6.1.44). Catalysed by alanine-glyoxylate transaminase / serine-glyoxylate transaminase / serine-pyruvate transaminase: Htur_1862.
  2-(2'-Methylthio)ethylmalic acid <=> 3-(2'-Methylthio)ethylmalic acid (R08620, EC 4.2.1.170). Catalysed by 3-isopropylmalate/(R)-2-methylmalate dehydratase large subunit: Htur_2765.
  Links 2-Oxo-5-methylthiopentanoic acid and Homomethionine. 2-Oxo-5-methylthiopentanoic acid + L-Amino acid <=> Homomethionine + 2-Oxo acid (R08622, EC 2.6.1.-). Catalysed by branched-chain amino acid aminotransferase: Htur_1364, Htur_2686.
  2-(3'-Methylthio)propylmalic acid <=> 3-(3'-Methylthio)propylmalic acid (R08624, EC 4.2.1.170). Catalysed by 3-isopropylmalate/(R)-2-methylmalate dehydratase large subunit: Htur_2765.
  Links 2-Oxo-6-methylthiohexanoic acid and Dihomomethionine. 2-Oxo-6-methylthiohexanoic acid + L-Amino acid <=> Dihomomethionine + 2-Oxo acid (R08626, EC 2.6.1.-). Catalysed by branched-chain amino acid aminotransferase: Htur_1364, Htur_2686.
  2-(4'-Methylthio)butylmalic acid <=> 3-(4'-Methylthio)butylmalic acid (R08628, EC 4.2.1.170). Catalysed by 3-isopropylmalate/(R)-2-methylmalate dehydratase large subunit: Htur_2765.
  2-(5'-Methylthio)pentylmalic acid <=> 3-(5'-Methylthio)pentylmalic acid (R08634, EC 4.2.1.170). Catalysed by 3-isopropylmalate/(R)-2-methylmalate dehydratase large subunit: Htur_2765.
  2-(6'-Methylthio)hexylmalic acid <=> 3-(6'-Methylthio)hexylmalic acid (R08641, EC 4.2.1.170). Catalysed by 3-isopropylmalate/(R)-2-methylmalate dehydratase large subunit: Htur_2765.
  2-(7'-Methylthio)heptylmalic acid <=> 3-(7'-Methylthio)heptylmalic acid (R08645, EC 4.2.1.170). Catalysed by 3-isopropylmalate/(R)-2-methylmalate dehydratase large subunit: Htur_2765.

Modules complete in this genome
  Valine/isoleucine biosynthesis, pyruvate => valine / 2-oxobutanoate => isoleucine (M00019)
  Citrate cycle, first carbon oxidation, oxaloacetate => 2-oxoglutarate (M00010)
  Citrate cycle, second carbon oxidation, 2-oxoglutarate => oxaloacetate (M00011)
  Ornithine biosynthesis, mediated by LysW, glutamate => ornithine (M00763)
  Isoleucine biosynthesis, pyruvate => 2-oxobutanoate (M00535)
  Leucine biosynthesis, 2-oxoisovalerate => 2-oxoisocaproate (M00432)
  Pyruvate oxidation, pyruvate => acetyl-CoA (M00307)
